allOutput (diCenzo-GC/Rhizobium_review_article): Histidine metabolism
Organism: an organism or community that the file does not name
10 reactions and 14 genes.
The model file names no subsystems; reactions are grouped by the subsystem or pathway that their identifiers have in BiGG, VMH, KEGG or MetaCyc, so a group may be only a fragment of its pathway.

reaction | equation | compartment | EC | gene rule | PMID
rxn00789: ATP phosphoribosyltransferase | ATP + PRPP → PPi + Phosphoribosyl-ATP | cytosol | 2.4.2.17 | smc00917 and smc00918 | -
rxn02834: Phosphoribosyl-ATP pyrophosphatase | H2O + Phosphoribosyl-ATP → PPi + Phosphoribosyl-AMP | cytosol | 3.6.1.31 | smc02568 | -
rxn02835: Phosphoribosyl-AMP cyclohydrolase | H2O + Phosphoribosyl-AMP ⇌ phosphoribosylformiminoaicar-phosphate | cytosol | 3.5.4.19 | smc01004 | -
rxn03175: Phosphoribosylformimino-5-aminoimidazole carboxamide ribotide isomerase | phosphoribosylformiminoaicar-phosphate ⇌ phosphoribulosylformimino-AICAR-phosphate | cytosol | 5.3.1.16 | smc02570 | -
rxn03135: imidazole glycerol phosphate | L-Glutamine + phosphoribulosylformimino-AICAR-phosphate → L-Glutamate + H+ + D-erythro-imidazol-glycerol-phosphate + AICAR | cytosol | 2.4.2.-, 4.1.3.-, 4.3.2.10 | smc02569 and smc02572 | -
rxn02320: Histidinol-phosphate aminotransferase | 2-Oxoglutarate + L-histidinol-phosphate ⇌ L-Glutamate + imidazole acetol-phosphate | cytosol | 2.6.1.9 | smc02393 or smc00710 or sma0387 or smc03885 | -
rxn02473: Imidazoleglycerol-phosphate dehydratase | D-erythro-imidazol-glycerol-phosphate → H2O + imidazole acetol-phosphate | cytosol | 4.2.1.19 | smc02574 | -
rxn02160: L-Histidinol-phosphate phosphohydrolase | H2O + L-histidinol-phosphate → Phosphate + H+ + L-Histidinol | cytosol | 3.1.3.15 | smc04042 | -
rxn02159: Histidinol dehydrogenase | NAD + L-Histidinol ⇌ NADH + H+ + L-Histidinal | cytosol | 1.1.1.23 | smc02307 | -
rxn00863: Histidinal dehydrogenase | H2O + NAD + L-Histidinal → NADH + 2 H+ + L-Histidine | cytosol | 1.1.1.23 | smc02307 | -